Zeatin biosynthesis in Mycobacterium bovis (strain BCG / Pasteur 1173P2)
Subsystem of Path2Models BMID000000140720, a genome-scale metabolic model of Mycobacterium bovis (strain BCG / Pasteur 1173P2). It holds 1 reaction and 1 gene.
The model assigns no subsystems; reactions are grouped by the KEGG pathway of their KEGG reaction, so a group may be only a fragment of its pathway. Arrows are two-way because the pipeline did not curate directions.

1. delta2-isopentenyl-diphosphate:tRNA isopentenyltransferase (MNXR59223_i), EC 2.5.1.75, 2.5.1.8
   Dimethylallyl diphosphate + polynucleotide <=> diphosphate(3-) + tRNA containing 6-isopentenyladenosine  (intracellular)
   Genes: BCG_2740c